A KEGG organism pathway
Organism: Allocoprococcus comes (Prokaryotes > Bacteria > Clostridia > Allocoprococcus)
Projected from a reference pathway through KEGG orthologs, so not all of it need apply to this organism.

Reaction sequence 1:
(1) alpha-D-Glucose => alpha-D-Glucose 6-phosphate. ATP + alpha-D-Glucose <=> ADP + alpha-D-Glucose 6-phosphate (R01786, EC 2.7.1.2). Catalysed by glucokinase: I6K69_04935.
(2) alpha-D-Glucose 6-phosphate <=> D-Fructose 6-phosphate (R13199, EC 5.3.1.9). Catalysed by glucose-6-phosphate isomerase: I6K69_07760.
(3) D-Fructose 6-phosphate => D-Fructose 1,6-bisphosphate. ATP + D-Fructose 6-phosphate <=> ADP + D-Fructose 1,6-bisphosphate (R00756, EC 2.7.1.11). Catalysed by 6-phosphofructokinase 1: pfkA (I6K69_08765); ATP-dependent phosphofructokinase / diphosphate-dependent phosphofructokinase: I6K69_07005, I6K69_09175.
(4) D-Fructose 1,6-bisphosphate <=> Glycerone phosphate + D-Glyceraldehyde 3-phosphate (R01068, EC 4.1.2.13). Catalysed by fructose-bisphosphate aldolase, class II: fba (I6K69_13005).
(5) Glycerone phosphate <=> D-Glyceraldehyde 3-phosphate. D-Glyceraldehyde 3-phosphate <=> Glycerone phosphate (R01015, EC 5.3.1.1). Catalysed by triosephosphate isomerase (TIM): I6K69_00520.
(6) D-Glyceraldehyde 3-phosphate <=> 3-Phospho-D-glyceroyl phosphate. D-Glyceraldehyde 3-phosphate + Orthophosphate + NAD+ <=> 3-Phospho-D-glyceroyl phosphate + NADH + H+ (R01061, EC 1.2.1.12). Catalysed by glyceraldehyde 3-phosphate dehydrogenase (phosphorylating): gap (I6K69_00510), gap (I6K69_03805).
(7) 3-Phospho-D-glyceroyl phosphate <=> 3-Phospho-D-glycerate. ATP + 3-Phospho-D-glycerate <=> ADP + 3-Phospho-D-glyceroyl phosphate (R01512, EC 2.7.2.3). Catalysed by phosphoglycerate kinase: I6K69_00515.
(8) 3-Phospho-D-glycerate <=> 2-Phospho-D-glycerate. 2-Phospho-D-glycerate <=> 3-Phospho-D-glycerate (R01518, EC 5.4.2.12). Catalysed by 2,3-bisphosphoglycerate-independent phosphoglycerate mutase: I6K69_00525.
(9) 2-Phospho-D-glycerate <=> Phosphoenolpyruvate. 2-Phospho-D-glycerate <=> Phosphoenolpyruvate + H2O (R00658, EC 4.2.1.11). Catalysed by enolase 1/2/3: eno (I6K69_06240), I6K69_06650.
(10) Phosphoenolpyruvate => Pyruvate. ATP + Pyruvate <=> ADP + Phosphoenolpyruvate (R00200, EC 2.7.1.40). Catalysed by pyruvate kinase: pyk (I6K69_00545).

Reaction sequence 2:
(1) D-Fructose 6-phosphate + D-Glyceraldehyde 3-phosphate <=> D-Erythrose 4-phosphate + D-Xylulose 5-phosphate (R01067, EC 2.2.1.1). Catalysed by transketolase: I6K69_09140, I6K69_09145.
(2) D-Erythrose 4-phosphate + D-Fructose 6-phosphate <=> Sedoheptulose 7-phosphate + D-Glyceraldehyde 3-phosphate. Sedoheptulose 7-phosphate + D-Glyceraldehyde 3-phosphate <=> D-Erythrose 4-phosphate + D-Fructose 6-phosphate (R08575, EC 2.2.1.2). Catalysed by transaldolase: fsa (I6K69_09150).
(3) Sedoheptulose 7-phosphate + D-Glyceraldehyde 3-phosphate <=> D-Ribose 5-phosphate + D-Xylulose 5-phosphate (R01641, EC 2.2.1.1). Catalysed by transketolase: I6K69_09140, I6K69_09145.
(4) D-Xylulose 5-phosphate <=> D-Ribulose 5-phosphate. D-Ribulose 5-phosphate <=> D-Xylulose 5-phosphate (R01529, EC 5.1.3.1). Catalysed by ribulose-phosphate 3-epimerase: rpe (I6K69_14060).
(5) D-Ribulose 5-phosphate <=> D-Ribose 5-phosphate. D-Ribose 5-phosphate <=> D-Ribulose 5-phosphate (R01056, EC 5.3.1.6). Catalysed by ribose 5-phosphate isomerase B: rpiB (I6K69_12770).

Reaction sequence 3:
(1) Glycine + Lipoylprotein <=> [Protein]-S8-aminomethyldihydrolipoyllysine + CO2 (R03425, EC 1.4.4.2). Catalysed by glycine cleavage system P protein (glycine dehydrogenase) subunit 1: gcvPA (I6K69_14240); glycine cleavage system P protein (glycine dehydrogenase) subunit 2: gcvPB (I6K69_14245).
(2) [Protein]-S8-aminomethyldihydrolipoyllysine + Tetrahydrofolate <=> Dihydrolipoylprotein + 5,10-Methylenetetrahydrofolate + Ammonia (R04125, EC 2.1.2.10). Catalysed by glycine cleavage system T protein (aminomethyltransferase): gcvT (I6K69_14230).
(3) Dihydrolipoylprotein => Lipoylprotein. Dihydrolipoylprotein + NAD+ <=> Lipoylprotein + NADH + H+ (R03815, EC 1.8.1.4). Catalysed by dihydrolipoyl dehydrogenase: lpdA (I6K69_14255).
(4) From the substrate of step 2: Glycine + Tetrahydrofolate => Ammonia + 5,10-Methylenetetrahydrofolate. Glycine + Tetrahydrofolate + NAD+ <=> 5,10-Methylenetetrahydrofolate + Ammonia + CO2 + NADH + H+ (R01221, EC 1.4.1.27). Catalysed by glycine cleavage system P protein (glycine dehydrogenase) subunit 1: gcvPA; glycine cleavage system P protein (glycine dehydrogenase) subunit 2: gcvPB; dihydrolipoyl dehydrogenase: lpdA; glycine cleavage system T protein (aminomethyltransferase): gcvT; glycine cleavage system H protein: gcvH (I6K69_14235).

Reaction sequence 4:
(1) 3-Phospho-D-glycerate => 3-Phosphonooxypyruvate. 3-Phospho-D-glycerate + NAD+ <=> 3-Phosphonooxypyruvate + NADH + H+ (R01513, EC 1.1.1.95). Catalysed by D-3-phosphoglycerate dehydrogenase / 2-oxoglutarate reductase: I6K69_03810.
(2) 3-Phosphonooxypyruvate => O-Phospho-L-serine. O-Phospho-L-serine + 2-Oxoglutarate <=> 3-Phosphonooxypyruvate + L-Glutamate (R04173, EC 2.6.1.52). Catalysed by phosphoserine aminotransferase: serC (I6K69_03815).
(3) O-Phospho-L-serine => L-Serine. O-Phospho-L-serine + H2O <=> L-Serine + Orthophosphate (R00582, EC 3.1.3.3). Catalysed by phosphoserine / homoserine phosphotransferase: thrH (I6K69_08260).

Reaction sequence 5:
(1) Oxaloacetate + Acetyl-CoA <=> Citrate. Citrate + CoA <=> Acetyl-CoA + H2O + Oxaloacetate (R00351, EC 2.3.3.1, 2.3.3.3). Catalysed by citrate synthase: I6K69_06440, I6K69_10665; citrate (Re)-synthase: I6K69_00730.
(2) Citrate => Isocitrate. Citrate <=> cis-Aconitate + H2O (R01325, EC 4.2.1.3). Catalysed by aconitate hydratase: I6K69_09530, I6K69_14385. Then: Isocitrate <=> cis-Aconitate + H2O (R01900, EC 4.2.1.3). Catalysed by aconitate hydratase: I6K69_09530, I6K69_14385. Alternatively: Citrate <=> Isocitrate (R01324, EC 4.2.1.3). Catalysed by aconitate hydratase: I6K69_09530, I6K69_14385.
(3) Isocitrate => 2-Oxoglutarate. Isocitrate + NADP+ <=> Oxalosuccinate + NADPH + H+ (R01899, EC 1.1.1.42). Catalysed by isocitrate dehydrogenase: I6K69_00740. Then: Oxalosuccinate <=> 2-Oxoglutarate + CO2 (R00268, EC 1.1.1.42). Catalysed by isocitrate dehydrogenase: I6K69_00740. Alternatively: Isocitrate + NADP+ <=> 2-Oxoglutarate + CO2 + NADPH + H+ (R00267, EC 1.1.1.42). Catalysed by isocitrate dehydrogenase: I6K69_00740.

Reaction sequence 6 (genes listed for only part of it):
(1) Pyruvate + Thiamin diphosphate => 2-(alpha-Hydroxyethyl)thiamine diphosphate. Reaction R00014. No gene is listed for this step.
(2) 2-(alpha-Hydroxyethyl)thiamine diphosphate + Enzyme N6-(lipoyl)lysine => [Dihydrolipoyllysine-residue acetyltransferase] S-acetyldihydrolipoyllysine + Thiamin diphosphate. Reaction R03270. No gene is listed for this step.
(3) [Dihydrolipoyllysine-residue acetyltransferase] S-acetyldihydrolipoyllysine => Acetyl-CoA + Enzyme N6-(dihydrolipoyl)lysine. Reaction R02569. No gene is listed for this step.
* Alternative to steps 1-3: Pyruvate => Acetyl-CoA. Pyruvate + CoA + NAD+ <=> Acetyl-CoA + CO2 + NADH + H+ (R00209, EC 1.2.1.104). Catalysed by dihydrolipoyl dehydrogenase: lpdA. Alternatively: 2 Reduced ferredoxin + Acetyl-CoA + CO2 + 2 H+ <=> 2 Oxidized ferredoxin + Pyruvate + CoA (R01196, EC 1.2.7.1). Catalysed by pyruvate-ferredoxin/flavodoxin oxidoreductase: nifJ (I6K69_14190). Alternatively: Pyruvate + CoA + Oxidized flavodoxin <=> Acetyl-CoA + CO2 + Reduced flavodoxin (R10866, EC 1.2.8.1). Catalysed by pyruvate-ferredoxin/flavodoxin oxidoreductase: nifJ.
(4) Enzyme N6-(dihydrolipoyl)lysine => Enzyme N6-(lipoyl)lysine. Enzyme N6-(dihydrolipoyl)lysine + NAD+ <=> Enzyme N6-(lipoyl)lysine + NADH + H+ (R07618, EC 1.8.1.4). Catalysed by dihydrolipoyl dehydrogenase: lpdA.

Reaction sequence 7:
(1) L-Serine => O-Acetyl-L-serine. L-Serine + Acetyl-CoA <=> O-Acetyl-L-serine + CoA (R00586, EC 2.3.1.30). Catalysed by serine O-acetyltransferase: cysE (I6K69_04255).
(2) O-Acetyl-L-serine + Hydrogen sulfide => L-Cysteine. O-Acetyl-L-serine + Hydrogen sulfide <=> L-Cysteine + Acetate (R00897, EC 2.5.1.47). Catalysed by cysteine synthase: cysK (I6K69_04360).

Reaction sequence 8:
(1) Acetyl-CoA <=> Acetyl phosphate. Acetyl-CoA + Orthophosphate <=> CoA + Acetyl phosphate (R00230, EC 2.3.1.8). Catalysed by phosphate acetyltransferase: pta (I6K69_05625).
(2) Acetyl phosphate <=> Acetate. ATP + Acetate <=> ADP + Acetyl phosphate (R00315, EC 2.7.2.1). Catalysed by acetate kinase: I6K69_00650.

Further reactions:
* Acetyl-CoA => Malonyl-CoA. ATP + Acetyl-CoA + HCO3- <=> ADP + Orthophosphate + Malonyl-CoA (R00742, EC 6.4.1.2). Catalysed by acetyl-CoA carboxylase, biotin carboxylase subunit: I6K69_13220; acetyl-CoA carboxylase biotin carboxyl carrier protein: accB (I6K69_13210).
* Succinate <=> Fumarate. Quinone + Succinate <=> Hydroquinone + Fumarate (R02164, EC 1.3.5.1). Catalysed by succinate dehydrogenase flavoprotein subunit: I6K69_02370; succinate dehydrogenase iron-sulfur subunit: I6K69_02365.
* Fumarate <=> (S)-Malate. (S)-Malate <=> Fumarate + H2O (R01082, EC 4.2.1.2). Catalysed by fumarate hydratase subunit alpha: I6K69_10075; fumarate hydratase subunit beta: I6K69_10085.
* Crotonoyl-CoA <=> (S)-3-Hydroxybutanoyl-CoA. (S)-3-Hydroxybutanoyl-CoA <=> Crotonoyl-CoA + H2O (R03026, EC 4.2.1.150). Catalysed by short-chain-enoyl-CoA hydratase: I6K69_14505.
* Acetoacetyl-CoA <=> Acetyl-CoA. 2 Acetyl-CoA <=> CoA + Acetoacetyl-CoA (R00238, EC 2.3.1.9). Catalysed by acetyl-CoA C-acetyltransferase: I6K69_14485, I6K69_14500.
* D-Erythrose 4-phosphate + Glycerone phosphate => Sedoheptulose 1,7-bisphosphate. Sedoheptulose 1,7-bisphosphate <=> Glycerone phosphate + D-Erythrose 4-phosphate (R01829, EC 4.1.2.13). Catalysed by fructose-bisphosphate aldolase, class II: fba.
* Pyruvate => Phosphoenolpyruvate. ATP + Pyruvate + Orthophosphate <=> AMP + Phosphoenolpyruvate + Diphosphate (R00206, EC 2.7.9.1). Catalysed by pyruvate, orthophosphate dikinase: I6K69_14290.
* Glycine => L-Serine. 5,10-Methylenetetrahydrofolate + Glycine + H2O <=> Tetrahydrofolate + L-Serine (R00945, EC 2.1.2.1). Catalysed by glycine hydroxymethyltransferase: I6K69_14225.
* (S)-Malate <=> Pyruvate. (S)-Malate + NAD+ <=> Pyruvate + CO2 + NADH + H+ (R00214, EC 1.1.1.38). Catalysed by malate dehydrogenase (oxaloacetate-decarboxylating): I6K69_15555.
* Formate + Tetrahydrofolate => 10-Formyltetrahydrofolate. Tetrahydrofolate + Formate + ATP <=> ADP + Orthophosphate + 10-Formyltetrahydrofolate (R00943, EC 6.3.4.3). Catalysed by formate--tetrahydrofolate ligase: I6K69_00795.
* 10-Formyltetrahydrofolate => 5,10-Methenyltetrahydrofolate. 5,10-Methenyltetrahydrofolate + H2O <=> 10-Formyltetrahydrofolate + H+ (R01655, EC 3.5.4.9). Catalysed by methylenetetrahydrofolate dehydrogenase (NADP+) / methenyltetrahydrofolate cyclohydrolase: I6K69_04155; methenyltetrahydrofolate cyclohydrolase: I6K69_04160.
* 5,10-Methenyltetrahydrofolate => 5,10-Methylenetetrahydrofolate. 5,10-Methylenetetrahydrofolate + NADP+ <=> 5,10-Methenyltetrahydrofolate + NADPH (R01220, EC 1.5.1.5). Catalysed by methylenetetrahydrofolate dehydrogenase (NADP+) / methenyltetrahydrofolate cyclohydrolase: I6K69_04155.
* 5,10-Methylenetetrahydrofolate => 5-Methyltetrahydrofolate. 5-Methyltetrahydrofolate + NAD+ <=> 5,10-Methylenetetrahydrofolate + NADH + H+ (R07168, EC 1.5.1.54). Catalysed by methylenetetrahydrofolate reductase (NADH): metF (I6K69_16275).
* Fumarate <=> Succinate. Fumarate + Coenzyme M + Coenzyme B <=> Succinate + Coenzyme M 7-mercaptoheptanoylthreonine-phosphate heterodisulfide (R10660, EC 1.3.4.1). Catalysed by fumarate reductase (CoM/CoB) subunit B: I6K69_15150.
* Propanoyl-CoA => Propenoyl-CoA. Electron-transferring flavoprotein + Propanoyl-CoA <=> Reduced electron-transferring flavoprotein + Propenoyl-CoA (R04432, EC 1.3.8.1). Catalysed by butyryl-CoA dehydrogenase: I6K69_14515.
* 2-Dehydro-3-deoxy-6-phospho-D-gluconate <=> D-Glyceraldehyde 3-phosphate + Pyruvate (R05605, EC 4.1.2.14). Catalysed by 2-dehydro-3-deoxyphosphogluconate aldolase / (4S)-4-hydroxy-2-oxoglutarate aldolase: eda (I6K69_12925).
* Oxaloacetate => Phosphoenolpyruvate. ATP + Oxaloacetate <=> ADP + Phosphoenolpyruvate + CO2 (R00341, EC 4.1.1.49). Catalysed by phosphoenolpyruvate carboxykinase (ATP): pckA (I6K69_12965).
* D-Ribose 5-phosphate <=> 5-Phospho-alpha-D-ribose 1-diphosphate. ATP + D-Ribose 5-phosphate <=> AMP + 5-Phospho-alpha-D-ribose 1-diphosphate (R01049, EC 2.7.6.1). Catalysed by ribose-phosphate pyrophosphokinase: I6K69_03775, I6K69_08905.
* Butanoyl-CoA => Crotonoyl-CoA. Butanoyl-CoA + FAD <=> FADH2 + Crotonoyl-CoA (R01175, EC 1.3.8.1). Catalysed by butyryl-CoA dehydrogenase: I6K69_14515.
* (S)-3-Hydroxybutanoyl-CoA <=> Acetoacetyl-CoA. (S)-3-Hydroxybutanoyl-CoA + NADP+ <=> Acetoacetyl-CoA + NADPH + H+ (R01976, EC 1.1.1.157). Catalysed by 3-hydroxybutyryl-CoA dehydrogenase: I6K69_14510.
* 2-Oxoglutarate => Succinyl-CoA. 2-Oxoglutarate + CoA + NAD+ <=> Succinyl-CoA + CO2 + NADH + H+ (R08549, EC 1.2.1.105). Catalysed by dihydrolipoyl dehydrogenase: lpdA.
* alpha-D-Glucose 6-phosphate <=> beta-D-Fructose 6-phosphate (R02740, EC 5.3.1.9). Catalysed by glucose-6-phosphate isomerase: I6K69_07760.
* L-Serine => Ammonia + Pyruvate. L-Serine <=> Pyruvate + Ammonia (R00220, EC 4.3.1.17, 4.3.1.19). Catalysed by L-serine dehydratase: sdaAB (I6K69_05180), sdaAA (I6K69_05185); threonine dehydratase: I6K69_00720.
* Ammonia => Carbamoyl phosphate. ATP + Ammonia + HCO3- <=> ADP + Carbamoyl phosphate + H2O (R00150, EC 2.7.2.2). Catalysed by carbamate kinase: I6K69_06725.

This pathway is Carbon metabolism - Allocoprococcus comes.
KEGG pathway ccom01200
Class: Pathway map

Modules complete in this genome:
* Serine biosynthesis, glycerate-3P => serine (M00020)
* Cysteine biosynthesis, serine => cysteine (M00021)
* Citrate cycle, first carbon oxidation, oxaloacetate => 2-oxoglutarate (M00010)
* Glycolysis, core module involving three-carbon compounds (M00002)
* PRPP biosynthesis, ribose-5P => PRPP (M00005)
* Glycolysis (Embden-Meyerhof pathway), glucose => pyruvate (M00001)
* Pentose phosphate pathway, non-oxidative phase, fructose-6P => ribose-5P (M00007)
* Glycine cleavage system (M00621)
* Phosphate acetyltransferase-acetate kinase pathway, acetyl-CoA => acetate (M00579)
* Pyruvate oxidation, pyruvate => acetyl-CoA (M00307)
